A KEGG organism pathway
Organism: Streptococcus thermophilus LMD-9 (Prokaryotes > Bacteria > Bacilli > Streptococcus)
Projected from a reference pathway through KEGG orthologs, so not all of it need apply to this organism.

Reaction sequence 1:
Step 1: Chorismate => Anthranilate. Chorismate + Ammonia <=> Anthranilate + Pyruvate + H2O (R00985, EC 4.1.3.27). Catalysed by anthranilate synthase component I: STER_1554; anthranilate synthase component II: STER_1553. Alternatively: Chorismate + L-Glutamine <=> Anthranilate + Pyruvate + L-Glutamate (R00986, EC 4.1.3.27). Catalysed by anthranilate synthase component I: STER_1554; anthranilate synthase component II: STER_1553.
Step 2: Anthranilate <=> N-(5-Phospho-D-ribosyl)anthranilate. N-(5-Phospho-D-ribosyl)anthranilate + Diphosphate <=> Anthranilate + 5-Phospho-alpha-D-ribose 1-diphosphate (R01073, EC 2.4.2.18). Catalysed by anthranilate phosphoribosyltransferase: STER_1552.
Step 3: N-(5-Phospho-D-ribosyl)anthranilate <=> 1-(2-Carboxyphenylamino)-1-deoxy-D-ribulose 5-phosphate (R03509, EC 5.3.1.24). Catalysed by phosphoribosylanthranilate isomerase: STER_1550.
Step 4: 1-(2-Carboxyphenylamino)-1-deoxy-D-ribulose 5-phosphate <=> Indoleglycerol phosphate. 1-(2-Carboxyphenylamino)-1-deoxy-D-ribulose 5-phosphate <=> Indoleglycerol phosphate + CO2 + H2O (R03508, EC 4.1.1.48). Catalysed by indole-3-glycerol phosphate synthase: STER_1551.
Step 5: Indoleglycerol phosphate <=> L-Tryptophan. L-Serine + Indoleglycerol phosphate <=> L-Tryptophan + D-Glyceraldehyde 3-phosphate + H2O (R02722, EC 4.2.1.20). Catalysed by tryptophan synthase alpha chain: STER_1548; tryptophan synthase beta chain: STER_1549.

Reaction sequence 2 (genes listed for only part of it):
Step 1: Phosphoenolpyruvate + D-Erythrose 4-phosphate => 2-Dehydro-3-deoxy-D-arabino-heptonate 7-phosphate. Phosphoenolpyruvate + D-Erythrose 4-phosphate + H2O <=> 2-Dehydro-3-deoxy-D-arabino-heptonate 7-phosphate + Orthophosphate (R01826, EC 2.5.1.54). Catalysed by 3-deoxy-7-phosphoheptulonate synthase: STER_1704, STER_1703.
Step 2: 2-Dehydro-3-deoxy-D-arabino-heptonate 7-phosphate => 3-Dehydroquinate. 2-Dehydro-3-deoxy-D-arabino-heptonate 7-phosphate <=> 3-Dehydroquinate + Orthophosphate (R03083, EC 4.2.3.4). Catalysed by 3-dehydroquinate synthase: STER_0690.
Step 3: 3-Dehydroquinate <=> 3-Dehydroshikimate. 3-Dehydroquinate <=> 3-Dehydroshikimate + H2O (R03084, EC 4.2.1.10). Catalysed by 3-dehydroquinate dehydratase I: STER_0688.
Step 4: 3-Dehydroshikimate <=> Shikimate. Reaction R02413. No gene is listed for this step.
Step 5: Shikimate => Shikimate 3-phosphate. ATP + Shikimate <=> ADP + Shikimate 3-phosphate (R02412, EC 2.7.1.71). Catalysed by shikimate kinase: STER_0696.
Step 6: Shikimate 3-phosphate <=> 5-O-(1-Carboxyvinyl)-3-phosphoshikimate. Phosphoenolpyruvate + Shikimate 3-phosphate <=> Orthophosphate + 5-O-(1-Carboxyvinyl)-3-phosphoshikimate (R03460, EC 2.5.1.19). Catalysed by 3-phosphoshikimate 1-carboxyvinyltransferase: STER_0695.
Step 7: 5-O-(1-Carboxyvinyl)-3-phosphoshikimate => Chorismate. 5-O-(1-Carboxyvinyl)-3-phosphoshikimate <=> Chorismate + Orthophosphate (R01714, EC 4.2.3.5). Catalysed by chorismate synthase: STER_0691.

Reaction sequence 3:
Step 1: Chorismate <=> Prephenate (R01715, EC 5.4.99.5). Catalysed by chorismate mutase: STER_1146.
Step 2: Prephenate => Phenylpyruvate. Prephenate <=> Phenylpyruvate + H2O + CO2 (R01373, EC 4.2.1.51). Catalysed by prephenate dehydratase: STER_0697.
Step 3: Phenylpyruvate <=> L-Phenylalanine. L-Phenylalanine + 2-Oxoglutarate <=> Phenylpyruvate + L-Glutamate (R00694, EC 2.6.1.9). Catalysed by histidinol-phosphate aminotransferase: STER_1207.

Reaction sequence 4:
Step 1: Chorismate <=> Prephenate. Reaction R01715 (STER_1146), as in step 1 of reaction sequence 3.
Step 2: Prephenate <=> 3-(4-Hydroxyphenyl)pyruvate. Prephenate + NAD+ <=> 3-(4-Hydroxyphenyl)pyruvate + CO2 + NADH + H+ (R01728, EC 1.3.1.12). Catalysed by prephenate dehydrogenase: STER_0692.
Step 3: 3-(4-Hydroxyphenyl)pyruvate <=> L-Tyrosine. L-Tyrosine + 2-Oxoglutarate <=> 3-(4-Hydroxyphenyl)pyruvate + L-Glutamate (R00734, EC 2.6.1.9). Catalysed by histidinol-phosphate aminotransferase: STER_1207.

Further reactions:
  L-Arogenate => L-Phenylalanine. L-Arogenate <=> L-Phenylalanine + H2O + CO2 (R00691, EC 4.2.1.51). Catalysed by prephenate dehydratase: STER_0697.
  Indoleglycerol phosphate <=> Indole. Indoleglycerol phosphate <=> Indole + D-Glyceraldehyde 3-phosphate (R02340, EC 4.2.1.20). Catalysed by tryptophan synthase alpha chain: STER_1548; tryptophan synthase beta chain: STER_1549.
  Indole => L-Tryptophan. L-Serine + Indole <=> L-Tryptophan + H2O (R00674, EC 4.2.1.20). Catalysed by tryptophan synthase alpha chain: STER_1548; tryptophan synthase beta chain: STER_1549.

Name of this pathway: Phenylalanine, tyrosine and tryptophan biosynthesis - Streptococcus thermophilus LMD-9
KEGG pathway ste00400
Class: Metabolism > Amino acid metabolism

Modules complete in this genome:
  Tryptophan biosynthesis, chorismate => tryptophan (M00023)
